One subsystem of AGORA2 Staphylococcus aureus M0455, a genome-scale metabolic model of Staphylococcus aureus M0455, version 2.01: 33 reactions and 32 genes.

1. 6-phospho-beta-glucosidase, EC 3.2.1.86
   H2O + Salicin 6-phosphate → 2-(Hydroxymethyl)phenol + D-Glucose 6-phosphate  (cytosol)
   Genes: B964_RS15535

2. alpha-D-Glucose 6-phosphate ketol-isomerase, EC 5.3.1.9
   D-Glucose 6-phosphate ⇌ beta-D-glucose 6-phosphate  (cytosol)
   Genes: B964_RS05850

3. beta-D-Glucose 6-phosphate ketol-isomerase, EC 5.3.1.9
   beta-D-glucose 6-phosphate ⇌ D-Fructose 6-phosphate  (cytosol)
   Genes: B964_RS05850

4. Phosphofructokinase, EC 2.7.1.11
   ATP + D-Fructose 6-phosphate → ADP + D-Fructose 1,6-bisphosphate + H+  (cytosol)
   Genes: 1224931.3.1194_22.peg

5. Fructose-Bisphosphate Aldolase, EC 4.1.2.13
   D-Fructose 1,6-bisphosphate ⇌ Dihydroxyacetone phosphate + Glyceraldehyde 3-phosphate  (cytosol)
   Genes: 1224931.3.1533_5.peg or 1224931.3.2001_4.peg

6. Triose-Phosphate Isomerase, EC 5.3.1.1
   Dihydroxyacetone phosphate ⇌ Glyceraldehyde 3-phosphate  (cytosol)
   Genes: 1224931.3.291_45.peg

7. Glyceraldehyde-3-Phosphate Dehydrogenase, EC 1.2.1.12, 1.2.1.59
   Glyceraldehyde 3-phosphate + NAD+ + phosphate ⇌ 3-Phospho-D-glyceroyl phosphate + H+ + NADH  (cytosol)

8. Acylphosphatase, EC 3.6.1.7
   3-Phospho-D-glyceroyl phosphate + H2O → 3-Phospho-D-glycerate + H+ + phosphate  (cytosol)
   Genes: B964_RS08325

9. Phosphoglycerate Kinase, EC 2.7.2.3
   3-Phospho-D-glycerate + ATP ⇌ 3-Phospho-D-glyceroyl phosphate + ADP  (cytosol)
   Genes: 1224931.3.290_30.peg

10. D-Glyceraldehyde-3-phosphate:NADP+ oxidoreductase(phosphorylating), EC 1.2.1.13, 1.2.1.59
   Glyceraldehyde 3-phosphate + NADP+ + phosphate ⇌ 3-Phospho-D-glyceroyl phosphate + H+ + NADPH  (cytosol)
   Genes: B964_RS09730

11. Phosphoglycerate Mutase, EC 5.4.2.1, 5.4.2.11, 5.4.2.12
   D-Glycerate 2-phosphate ⇌ 3-Phospho-D-glycerate  (cytosol)
   Genes: 1224931.3.1820_33.peg or 1224931.3.292_34.peg

12. Fructose-Bisphosphatase, EC 3.1.3.11
   D-Fructose 1,6-bisphosphate + H2O → D-Fructose 6-phosphate + phosphate  (cytosol)
   Genes: 1224931.3.1910_9.peg

13. Glucose-6-Phosphate Isomerase, EC 5.3.1.9
   D-Glucose 6-phosphate ⇌ D-Fructose 6-phosphate  (cytosol)
   Genes: 1224931.3.383_27.peg

14. Phosphoglucomutase, EC 5.4.2.2, 5.4.2.5, 5.4.2.8
   D-Glucose 1-phosphate ⇌ D-Glucose 6-phosphate  (cytosol)

15. Salicin 6 phosphate glucohydrolase, EC 3.2.1.86
   H2O + Salicin 6-phosphate → 2-(Hydroxymethyl)phenol + beta-D-glucose 6-phosphate  (cytosol)
   Genes: B964_RS15535

16. Arbutin 6-phosphate glucohydrolase, EC 3.2.1.86
   Arbutin 6-phosphate + H2O → D-Glucose 6-phosphate + Hydroquinone  (cytosol)
   Genes: B964_RS15535

17. Arbutin 6-phosphate glucohydrolase, EC 3.2.1.86
   Arbutin 6-phosphate + H2O → beta-D-glucose 6-phosphate + Hydroquinone  (cytosol)
   Genes: B964_RS15535

18. alcohol dehydrogenase (ethanol), EC 1.1.1.1, 1.1.1.71
   Ethanol + NAD+ ⇌ Acetaldehyde + H+ + NADH  (cytosol)
   Genes: B964_RS14955 or B964_RS04550

19. Aldehyde Dehydrogenase (Acetaldehyde, NAD), EC 1.2.1.3, 1.2.1.5
   Acetaldehyde + H2O + NAD+ → Acetate + 2 H+ + NADH  (cytosol)
   Genes: B964_RS11050 or B964_RS11635

20. Acetyl Coenzyme A Synthetase, EC 6.2.1.1
   Acetate + ATP + CoA → Acetyl-CoA + AMP + Diphosphate  (cytosol)
   Genes: B964_RS09955

21. pyruvate dehydrogenase (dihydrolipoamide) reversible, EC 2.3.1.12
   S-Acetyldihydrolipoamide + CoA ⇌ Acetyl-CoA + dihydrolipoamide  (cytosol)
   Genes: B964_RS06485

22. pyruvate dehydrogenase (dihydrolipoamide dehydrogenase), EC 1.8.1.4
   dihydrolipoamide + NAD+ → H+ + lipoamide + NADH  (cytosol)
   Genes: B964_RS08875 or B964_RS06490 or B964_RS04495

23. Thiamin diphosphate carboxylase
   Acetaldehyde + Thiamine diphosphate ⇌ Hydroxy ethyl Thiamin diphosphate  (cytosol)
   Genes: B964_RS15150

24. aldehyde dehydrogenase D glyceraldehyde NAD
   D-Glyceraldehyde + H2O + NAD+ → D-glycerate + 2 H+ + NADH  (cytosol)
   Genes: B964_RS11635 or B964_RS11050

25. 6-phospho-beta-glucosidase, EC 3.2.1.86
   6-Phospho-beta-D-glucosyl-(1,4)-D-glucose + H2O → D-Glucose 6-phosphate + D-glucose  (cytosol)
   Genes: B964_RS15535

26. aldose 1-epimerase (glucose), reversible, EC 5.1.3.3
   beta D-glucose ⇌ D-glucose  (cytosol)
   Genes: B964_RS12680

27. Hexokinase (D-Glucose:ATP), EC 2.7.1.1, 2.7.1.2
   ATP + D-glucose → ADP + D-Glucose 6-phosphate + H+  (cytosol)
   Genes: B964_RS09015

28. Enolase, EC 4.2.1.11
   D-Glycerate 2-phosphate ⇌ H2O + Phosphoenolpyruvate  (cytosol)
   Genes: 1224931.3.293_3.peg

29. Pyruvate Kinase, EC 2.7.1.40
   ADP + H+ + Phosphoenolpyruvate → ATP + Pyruvate  (cytosol)
   Genes: 1224931.3.1193_36.peg

30. L-Lactate Dehydrogenase, EC 1.1.1.27
   L-lactate + NAD+ ⇌ H+ + NADH + Pyruvate  (cytosol)
   Genes: B964_RS15410 or B964_RS13960

31. fructose-1-phosphate kinase, EC 2.7.1.56
   ATP + D-Fructose 1-phosphate → ADP + D-Fructose 1,6-bisphosphate + H+  (cytosol)
   Genes: B964_RS05015 and B964_RS12000

32. ATPD-glucose 6-phosphotransferase, EC 2.7.1.1
   ATP + beta D-glucose → ADP + beta-D-glucose 6-phosphate + H+  (cytosol)
   Genes: B964_RS09015

33. Phosphofructokinase, EC 2.7.1.11
   ATP + D-Tagatose 6-phosphate → ADP + H+ + D-Tagatose 1,6-biphosphate  (cytosol)
   Genes: (B964_RS05015 and B964_RS12000) or B964_RS09785

Subsystem: Glycolysis/gluconeogenesis